AGORA2 Salmonella enterica subsp enterica serovar Enteritidis str 17927: Vitamin B2 metabolism
Organism: Salmonella enterica subsp enterica serovar Enteritidis str 17927
15 reactions and 17 genes.

- D-ribulose 5-phosphate(2-) => 3,4-dihydroxy-2-butanone 4-phosphate + Formate + H+ in the cytosol. 3,4-Dihydroxy-2-butanone-4-phosphate synthase (EC 4.1.99.12), encoded by 984212.3.2725_6.peg.
- 4-(1-D-Ribitylamino)-5-aminouracil + 3,4-dihydroxy-2-butanone 4-phosphate => 6,7-Dimethyl-8-(1-D-ribityl)lumazine + 2 H2O + phosphate in the cytosol. riboflavin synthase (EC 2.5.1.9), encoded by 984212.3.3153_8.peg.
- 2 6,7-Dimethyl-8-(1-D-ribityl)lumazine => 4-(1-D-Ribitylamino)-5-aminouracil + Riboflavin in the cytosol. riboflavin synthase (EC 2.5.1.9), encoded by 984212.3.193_10.peg.
- CTP + Riboflavin <=> CDP + FMN + H+ in the cytosol. CTP:riboflavin 5-phosphotransferase, encoded by WP_000706464.1.
- FMN + H2O => phosphate + Riboflavin in the cytosol. Acid Phosphatase (FMN) (EC 3.1.3.2), encoded by WP_000217902.1 or WP_000985570.1.
- ATP + Riboflavin => ADP + FMN + H+ in the cytosol. Riboflavin Kinase (EC 2.7.1.26), encoded by 984212.3.1140_19_17.peg.
- ATP + FMN + H+ => FAD + Diphosphate in the cytosol. FMN Adenylyltransferase (EC 2.7.7.2), encoded by 984212.3.1140_19_17.peg.
- 2,5-Diamino-6-(ribosylamino)-4-(3H)-pyrimidinone 5-phosphate + H2O + H+ => 5-Amino-6-(5-phosphoribosylamino)uracil + Ammonium in the cytosol. diaminohydroxyphosphoribosylaminopryrimidine deaminase (25drapp) (EC 3.5.4.26), encoded by 984212.3.3152_2_5.peg.
- 5-Amino-6-(5-phosphoribosylamino)uracil + H+ + NADPH => 5-Amino-6-(5-phosphoribitylamino)uracil + NADP+ in the cytosol. 5-amino-6-(5-phosphoribosylamino)uracil reductase (EC 1.1.1.193), encoded by 984212.3.3152_2_5.peg.
- 5-Amino-6-(5-phosphoribitylamino)uracil + H2O => 4-(1-D-Ribitylamino)-5-aminouracil + phosphate in the cytosol. pyrimidine phosphatase (EC 3.1.3.-), no gene assigned.
- 4 Fe2+ + 4 H+ + O2 => 4 Fe3+ + 2 H2O in the cytosol. Ferroxidase (EC 1.16.3.1), encoded by SEEE7927_RS24470.
- GTP + 3 H2O => 2,5-Diamino-6-hydroxy-4-(5-phosphoribosylamino)-pyrimidine + Formate + 2 H+ + Diphosphate in the cytosol. GTP cyclohydrolase II (EC 3.5.4.25), encoded by 984212.3.4652.peg.
- 2,5-Diamino-6-hydroxy-4-(5-phosphoribosylamino)-pyrimidine + H2O + H+ => 5-Amino-6-(5-phosphoribosylamino)uracil + Ammonium in the cytosol. diaminohydroxyphosphoribosylaminopyrimidine deaminase (EC 3.5.4.26), encoded by SEEE7927_RS39125 and SEEE7927_RS39125.
- ATP + GTP => AMP + Guanosine 3-diphosphate 5-triphosphate + H+ in the cytosol. GTP diphosphokinase (EC 2.7.6.5), encoded by SEEE7927_RS35940 or SEEE7927_RS43305.
- H2O + NMN => phosphate + N-Ribosylnicotinamide in the cytosol. 5-Nucleotidase (dTMP) (EC 3.1.3.35, 3.1.3.5, 3.1.3.89), encoded by (SEEE7927_RS29880 or SEEE7927_RS40140 or SEEE7927_RS29525) or SEEE7927_RS44650.